Path2Models BMID000000142309: Glutathione metabolism
Organism: Helicobacter cinaedi ATCC BAA-847
6 reactions and 5 genes.
The model assigns no subsystems; reactions are grouped by the KEGG pathway of their KEGG reaction, so a group may be only a fragment of its pathway. Arrows are two-way because the pipeline did not curate directions.

1. S-adenosylmethioninamine:spermidine 3-aminopropyltransferase, EC 2.5.1.16, 2.5.1.22
   H(+) + 5'-S-methyl-5'-thioadenosine + spermine(4+) <-> spermidine(3+) + S-adenosylmethioninaminium  (intracellular)
   Genes: HCBAA847_0896

2. S-adenosylmethioninamine:putrescine 3-aminopropyltransferase, EC 2.5.1.16
   H(+) + spermidine(3+) + 5'-S-methyl-5'-thioadenosine <-> putrescine + S-adenosylmethioninaminium  (intracellular)
   Genes: HCBAA847_0896

3. S-adenosylmethioninamine:cadaverine 3-aminopropyltransferase, EC 2.5.1.16
   H(+) + 5'-S-methyl-5'-thioadenosine + aminopropylcadaverine <-> S-adenosylmethioninaminium + cadaverine  (intracellular)
   Genes: HCBAA847_0896

4. Isocitrate:NADP+ oxidoreductase (decarboxylating), EC 1.1.1.42
   CO(2) + 2-oxoglutarate + NADPH <-> NADP(+) + isocitrate(3-)  (intracellular)
   Genes: HCBAA847_2314

5. L-cysteinylglycine dipeptidase, EC 3.4.11.1, 3.4.11.2, 3.4.11.23, 3.4.13.-, 3.4.13.18, 3.4.13.3
   H2O + L-cysteinylglycine <-> glycine + L-cysteine zwitterion  (intracellular)
   Genes: HCBAA847_0725 or HCBAA847_0726 or HCBAA847_2079

6. R04951, EC 3.4.11.1, 3.4.11.2, 3.4.11.23, 3.4.13.-
   H2O + R-S-Cysteinylglycine <-> S-alkyl-L-cysteine + glycine  (intracellular)
   Genes: HCBAA847_0725 or HCBAA847_0726 or HCBAA847_2079